Porphyrin and chlorophyll metabolism in Helicobacter pylori Aklavik86
Subsystem of 1055532.3 (emmamglass/PATHGENN), a genome-scale metabolic model of Helicobacter pylori Aklavik86. It holds 14 reactions and 15 genes.
The model file names no subsystems; reactions are grouped by the subsystem or pathway that their identifiers have in BiGG, VMH, KEGG or MetaCyc, so a group may be only a fragment of its pathway.
Gene identifiers with a prefix, such as pth:PTH_0951, appear to be sequence matches in KEGG and can belong to other species.

1. S-Adenosyl-L-Methionine:Cobalt-Precorrin-5B (C1)-Methyltransferase, EC 2.1.1.195
   S-Adenosyl-L-methionine + Cobalt-precorrin 5B <-> S-Adenosyl-homocysteine + Cobalt-precorrin 6 + H+  (cytosol)
   Genes: pth:PTH_0951 or fpra:CG447_11805

2. RXN-10642, EC 4.1.1.37
   UroporphyrinogenI + 4 H+ -> CoproporphyrinogenI + 4 CO2  (cytosol)
   Genes: hpyk:HPAKL86_02095

3. Anaerobic Cobalt Chelatase, EC 4.99.1.3
   Co2+ + Sirohydrochlorin <-> Cobalt-precorrin 2 + 2 H+  (cytosol)
   Genes: kal:KALB_1452

4. Atp-Dependent Ferredoxin:Protochlorophyllide-A 7,8-Oxidoreductase, EC 1.18.-.-, 1.3.7.7
   Protochlorophyllide + H2O + ATP + H+ <-> Chlorophyllide + ADP + Phosphate  (cytosol)
   Genes: bro:BRAD285_5759

5. CobT, EC 2.4.2.21
   Dimethylbenzimidazole + Nicotinate ribonucleotide <-> alpha-Ribazole 5'-phosphate + H+ + Niacin  (cytosol)
   Genes: bpsa:BBU_1201

6. (S)-4-Amino-5-oxopentanoate 4,5-aminomutase, EC 5.4.3.8
   L-Glutamate1-semialdehyde <-> 5-Aminolevulinate  (cytosol)
   Genes: hpyk:HPAKL86_04655

7. 5-Aminolevulinate hydro-lyase(adding 5-aminolevulinate and, EC 4.2.1.24
   2 5-Aminolevulinate -> Porphobilinogen + 2 H2O + H+  (cytosol)
   Genes: hpyk:HPAKL86_06180

8. (4-[2-carboxyethyl]-3-[carboxymethyl]pyrrol-2-yl)methyltransferase (hydrolysing), EC 2.5.1.61, 4.3.1.8
   H2O + 4 Porphobilinogen -> 4 NH3 + Hydroxymethylbilane  (cytosol)
   Genes: hpyk:HPAKL86_02160

9. Hydroxymethylbilane hydro-lyase(cyclizing), EC 4.2.1.75
   Hydroxymethylbilane <-> H2O + UroporphyrinogenIII  (cytosol)
   Genes: hpyk:HPAKL86_01255

10. Uroporphyrinogen Iii Decarboxylase, EC 4.1.1.37
   UroporphyrinogenIII + 4 H+ -> CoproporphyrinogenIII + 4 CO2  (cytosol)
   Genes: hpyk:HPAKL86_02095

11. Coproporphyrinogen-Iii:S-Adenosyl-L-Methionine Oxidoreductase(Decarboxylating), EC 1.3.98.3, 1.3.99.22
   2 S-Adenosyl-L-methionine + CoproporphyrinogenIII <-> ProtoporphyrinogenIX + 2 5'-Deoxyadenosine + 2 CO2 + 2 L-Methionine  (cytosol)
   Genes: hpyk:HPAKL86_04290 or heb:U063_0121

12. Ferroxidase, Iron Ii:Oxygen Oxidoreductase, EC 1.16.3.1
   4 Fe2+ + O2 + 4 H+ <-> 4 fe3 + 2 H2O  (cytosol)
   Genes: min:Minf_0406

13. FCLT, EC 4.99.1.1
   Protoporphyrin + Fe2+ <-> Heme + 2 H+  (cytosol)
   Genes: hpyk:HPAKL86_05530

14. Magnesium-protoporphyrin IX chelatase, EC 6.6.1.1
   Mg + H2O + ATP + Protoporphyrin <-> Mg-protoporphyrin IX + ADP + Phosphate + 3 H+  (cytosol)
   Genes: stq:Spith_1491